SRR9219846.asm1 (Gibbons-Lab/2021_microbiome_course_data): Nucleotide Salvage Pathway
Organism: an organism or community that the file does not name
151 reactions and 119 genes.
The model file names no subsystems; reactions are grouped by the subsystem or pathway that their identifiers have in BiGG, VMH, KEGG or MetaCyc, so a group may be only a fragment of its pathway.

reaction | equation | compartment | EC | gene rule | PMID
23PDE2pp: 2',3'-cyclic-nucleotide phosphodiesterase (UMP) (periplasm) | 2',3'-Cyclic UMP + H2O => 3 UMP + H+ | periplasm | 3.1.4.16 | k141_25_17 | -
3NTD2pp: 3'-nucleotidase (UMP) (periplasm) | 3 UMP + H2O => Phosphate + Uridine | periplasm | 3.1.3.6 | k141_224_34 or k141_25_17 | -
23PDE4pp: 2',3'-cyclic-nucleotide phosphodiesterase (CMP) (periplasm) | 2',3'-Cyclic CMP + H2O => 3 CMP + H+ | periplasm | 3.1.4.16 | k141_25_17 | -
3NTD4pp: 3'-nucleotidase (CMP) (periplasm) | 3 CMP + H2O => Cytidine + Phosphate | periplasm | 3.1.3.6 | k141_224_34 or k141_25_17 or k141_47_91 | -
23PDE7pp: 2',3'-cyclic-nucleotide phosphodiesterase (AMP) (periplasm) | 2',3'-Cyclic AMP + H2O => 3 AMP + H+ | periplasm | 3.1.4.16 | k141_25_17 | -
3NTD7pp: 3'-nucleotidase (AMP) (periplasm) | 3 AMP + H2O => Adenosine + Phosphate | periplasm | 3.1.3.6 | k141_224_34 or k141_25_17 or k141_47_91 | -
23PDE9pp: 2',3'-cyclic-nucleotide phosphodiesterase (GMP) (periplasm) | 2',3'-Cyclic GMP + H2O => Guanosine 3 phosphate + H+ | periplasm | 3.1.4.16 | k141_25_17 | -
3NTD9pp: 3'-nucleotidase (GMP) (periplasm) | Guanosine 3 phosphate + H2O => Guanosine + Phosphate | periplasm | 3.1.3.6 | k141_224_34 or k141_25_17 | -
ADK1: Adenylate kinase | AMP + ATP <=> 2 ADP | cytosol | 2.7.4.3 | k141_19_6 | -
ADK3: Adentylate kinase (GTP) | AMP + GTP <=> ADP + GDP | cytosol | 2.7.4.10, 2.7.4.4 | k141_19_6 | -
ADNCYC: Adenylate cyclase | ATP => CAMP + Diphosphate | cytosol | 4.6.1.1 | k141_254_19 or k141_99_39 | -
PDE1: 3',5'-cyclic-nucleotide phosphodiesterase | CAMP + H2O => AMP + H+ | cytosol | 3.1.4.17, 3.1.4.53 | k141_135_21 or k141_98_44 | -
ADPRDP: ADPribose diphosphatase | ADPribose + H2O => AMP + 2 H+ + Alpha-D-Ribose 5-phosphate | cytosol | 3.6.1.13 | k141_133_68 or k141_295_13 or k141_85_54 or k141_98_42 | -
AMPN: AMP nucleosidase | AMP + H2O => Adenine + Alpha-D-Ribose 5-phosphate | cytosol | 3.2.2.4 | k141_17_10 | -
ADD: Adenine deaminase | Adenine + H2O + H+ => Hypoxanthine + Ammonium | cytosol | 3.5.4.2 | k141_254_23 | -
HXAND: Hypoxanthine dehydrogenase | H2O + Hypoxanthine + NAD+ => H+ + NADH + Xanthine | cytosol | 1.17.1.4 | k141_262_5 or k141_262_6 or k141_262_7 or (k141_262_5 and k141_262_6) or (k141_262_5 and k141_262_7) or (k141_262_5 and k141_262_6 and k141_262_7) | -
PUNP7: Purine-nucleoside phosphorylase (Xanthosine) | Phosphate + Xanthosine <=> Alpha-D-Ribose 1-phosphate + Xanthine | cytosol | 2.4.2.-, 2.4.2.1 | k141_185_28 or k141_288_4 | -
PUNP1: Purine-nucleoside phosphorylase (Adenosine) | Adenosine + Phosphate <=> Adenine + Alpha-D-Ribose 1-phosphate | cytosol | 2.4.2.1 | k141_185_28 or k141_288_4 | -
ADPT: Adenine phosphoribosyltransferase | Adenine + 5-Phospho-alpha-D-ribose 1-diphosphate => AMP + Diphosphate | cytosol | 2.4.2.7, 2.4.2.8 | k141_19_11 or k141_250_12 | -
PUNP2: Purine-nucleoside phosphorylase (Deoxyadenosine) | Deoxyadenosine + Phosphate <=> 2-Deoxy-D-ribose 1-phosphate + Adenine | cytosol | 2.4.2.1 | k141_185_28 or k141_288_4 | -
DURIPP: Deoxyuridine phosphorylase | Deoxyuridine + Phosphate <=> 2-Deoxy-D-ribose 1-phosphate + Uracil | cytosol | 2.4.2.1, 2.4.2.2, 2.4.2.3, 2.4.2.4 | k141_185_28 or k141_185_30 or k141_288_4 or k141_99_72 | -
PUNP4: Purine-nucleoside phosphorylase (Deoxyguanosine) | Deoxyguanosine + Phosphate <=> 2-Deoxy-D-ribose 1-phosphate + Guanine | cytosol | 2.4.2.1, 2.4.2.4 | k141_185_28 or k141_288_4 | -
PUNP6: Purine-nucleoside phosphorylase (Deoxyinosine) | Deoxyinosine + Phosphate <=> 2-Deoxy-D-ribose 1-phosphate + Hypoxanthine | cytosol | 2.4.2.1, 2.4.2.4 | k141_185_28 or k141_288_4 | -
TMDPP: Thymidine phosphorylase | Phosphate + Thymidine <=> 2-Deoxy-D-ribose 1-phosphate + Thymine | cytosol | 2.4.2.2, 2.4.2.4 | k141_185_30 or k141_288_4 | -
HXPRT: Hypoxanthine phosphoribosyltransferase (Hypoxanthine) | Hypoxanthine + 5-Phospho-alpha-D-ribose 1-diphosphate => IMP + Diphosphate | cytosol | 2.4.2.8 | k141_214_23 or k141_250_12 | -
NTD11: 5'-nucleotidase (IMP) | H2O + IMP => Inosine + Phosphate | cytosol | 3.1.3.5, 3.1.3.99 | k141_228_3 or k141_230_46 or k141_47_91 or k141_85_56 | -
INSH: Inosine hydrolase | H2O + Inosine => Hypoxanthine + D-Ribose | cytosol | 3.2.2.1, 3.2.2.2, 3.2.2.8 | k141_213_30 or k141_238_15 or k141_295_81 | -
PUNP5: Purine-nucleoside phosphorylase (Inosine) | Inosine + Phosphate <=> Hypoxanthine + Alpha-D-Ribose 1-phosphate | cytosol | 2.4.2.1, 2.4.2.15 | k141_185_28 or k141_288_4 | -
PUNP3: Purine-nucleoside phosphorylase (Guanosine) | Guanosine + Phosphate <=> Guanine + Alpha-D-Ribose 1-phosphate | cytosol | 2.4.2.1, 2.4.2.15 | k141_185_28 or k141_288_4 | -
GUAD: Guanine deaminase | Guanine + H2O + H+ => Ammonium + Xanthine | cytosol | 3.5.4.3 | k141_261_40 | -
XAND: Xanthine dehydrogenase | H2O + NAD+ + Xanthine => H+ + NADH + Urate | cytosol | 1.17.1.4 | k141_262_6 or k141_262_7 or (k141_262_5 and k141_262_6) or (k141_262_5 and k141_262_7) or (k141_262_5 and k141_262_6 and k141_262_7) | -
XPPT: Xanthine phosphoribosyltransferase | 5-Phospho-alpha-D-ribose 1-diphosphate + Xanthine => Diphosphate + Xanthosine 5'-phosphate | cytosol | 2.4.2.22, 2.4.2.8 | k141_214_23 or k141_250_12 | -
NTD10: 5'-nucleotidase (XMP) | H2O + Xanthosine 5'-phosphate => Phosphate + Xanthosine | cytosol | 3.1.3.5 | k141_228_3 or k141_230_46 or k141_25_17 or k141_47_91 | -
XTSNH: Xanthosine hydrolase | H2O + Xanthosine => D-Ribose + Xanthine | cytosol | 3.2.2.1 | k141_213_30 or k141_238_15 or k141_295_81 | -
GUAPRT: Guanine phosphoribosyltransferase | Guanine + 5-Phospho-alpha-D-ribose 1-diphosphate => GMP + Diphosphate | cytosol | 2.4.2.22, 2.4.2.7, 2.4.2.8 | k141_19_11 or k141_214_23 or k141_250_12 | -
GK1: Guanylate kinase (GMP:ATP) | ATP + GMP <=> ADP + GDP | cytosol | 2.7.4.8 | k141_116_17 | -
NTD9: 5'-nucleotidase (GMP) | GMP + H2O => Guanosine + Phosphate | cytosol | 3.1.3.5 | k141_204_1 or k141_228_3 or k141_230_46 or k141_238_29 or k141_25_17 or k141_47_91 or k141_85_56 | -
GSNK: Guanosine kinase | ATP + Guanosine => ADP + GMP + H+ | cytosol | 2.7.1.73 | k141_19_3 | -
PYNP2r: Pyrimidine-nucleoside phosphorylase (uracil) | Phosphate + Uridine <=> Alpha-D-Ribose 1-phosphate + Uracil | cytosol | 2.4.2.2, 2.4.2.3 | k141_185_30 or k141_99_72 | -
DURADx: Dihydrouracil dehydrogenase (NAD) | 5,6-dihydrouracil + NAD+ <=> H+ + NADH + Uracil | cytosol | 1.3.1.1 | k141_213_13 or k141_213_14 or (k141_213_13 and k141_213_14) | -
PYROX: Pyrimidine oxygenase | H+ + NADH + O2 + Uracil => NAD+ + Ureidoacrylate peracid | cytosol | - | k141_251_127 or (k141_251_122 and k141_251_127) | -
URACPAH: Peroxyureidoacrylate hydrolase | H2O + Ureidoacrylate peracid => Carbamate + H+ + Peroxyaminoacrylate | cytosol | 3.5.1.110 | k141_251_123 | -
CBMD: Carbamate deaminase | Carbamate + 2 H+ => CO2 + Ammonium | cytosol | 3.5.1.110, 4.2.1.104 | none (spontaneous) | -
POAACR: Peroxyaminoacrylate reductase | NADH + Peroxyaminoacrylate => 3-Aminoacrylate + H2O + NAD+ | cytosol | - | k141_251_124 | -
3AMACHYD: 3-aminoacrylate hydrolase | 3-Aminoacrylate + H2O + H+ => Malonate semialdehyde + Ammonium | cytosol | 3.5.1.- | k141_251_125 | -
UPPRT: Uracil phosphoribosyltransferase | 5-Phospho-alpha-D-ribose 1-diphosphate + Uracil => Diphosphate + UMP | cytosol | 2.4.2.9 | k141_96_3 | -
NTD2: 5'-nucleotidase (UMP) | H2O + UMP => Phosphate + Uridine | cytosol | 3.1.3.5 | k141_185_39 or k141_228_3 or k141_230_46 or k141_238_29 or k141_25_17 or k141_47_91 | -
URIK1: Uridine kinase  ATPUridine | ATP + Uridine => ADP + H+ + UMP | cytosol | 2.7.1.213, 2.7.1.48 | k141_215_25 | -
UMPK: UMP kinase | ATP + UMP <=> ADP + UDP | cytosol | 2.7.4.14, 2.7.4.22, 2.7.4.4 | k141_20_2 or k141_250_3 or k141_29_36 or (k141_20_2 and k141_29_36) | -
URIK2: Uridine kinase (GTP:Uridine) | GTP + Uridine => GDP + H+ + UMP | cytosol | 2.7.1.48 | k141_215_25 | -
INSK: Insosine kinase | ATP + Inosine => ADP + H+ + IMP | cytosol | 2.7.1.73 | k141_19_3 | -
AP4AS: Ap4A synthetase | 2 ATP + H+ => P1,P4-Bis(5'-adenosyl) tetraphosphate + Diphosphate | cytosol | 2.7.7 | k141_146_35 or k141_37_71 | -
AP4AH: Ap4A hydrolase | P1,P4-Bis(5'-adenosyl) tetraphosphate + H2O => 2 ADP + 2 H+ | cytosol | 3.6.1.41 | k141_295_60 | -
ATPHs: ATP amine hydrolysis (spontaneous) | ATP + H2O + H+ => ITP + Ammonium | cytosol | 3.5.4.17, 3.5.4.18 | none (spontaneous) | -
ADK4: Adentylate kinase (ITP) | AMP + ITP <=> ADP + IDP | cytosol | - | k141_19_6 | -
NTP10: Nucleoside-triphosphatase (ITP) | H2O + ITP => H+ + IDP + Phosphate | cytosol | 3.6.1.5 | k141_185_17 or k141_37_40 | -
NTPP9: Nucleoside triphosphate pyrophosphorylase (itp) | H2O + ITP => H+ + IMP + Diphosphate | cytosol | 3.6.1.-, 3.6.1.8, 3.6.1.9 | k141_28_19 or k141_90_3 | -
CSND: Cytosine deaminase | Cytosine + H2O + H+ => Ammonium + Uracil | cytosol | 3.5.4.1 | k141_261_40 | -
CYTK1: Cytidylate kinase (CMP) | ATP + CMP <=> ADP + CDP | cytosol | 2.7.4.14, 2.7.4.25 | k141_20_2 or k141_250_3 | -
CDPPH: CDP phosphohydrolase | CDP + H2O => CMP + H+ + Phosphate | cytosol | 3.6.1.5, 3.6.1.6 | k141_116_49 | -
NDPK3: Nucleoside-diphosphate kinase (ATP:CDP) | ATP + CDP <=> ADP + CTP | cytosol | 2.7.4.6 | k141_114_4 or k141_19_6 or k141_258_20 | -
NTP5: Nucleoside-triphosphatase (CTP) | CTP + H2O => CDP + H+ + Phosphate | cytosol | 3.6.1.15, 3.6.1.5 | k141_116_23 or k141_37_40 | -
PYK4: Pyruvate kinase(4) | CDP + H+ + Phosphoenolpyruvate => CTP + Pyruvate | cytosol | 2.7.1.40 | k141_258_20 or k141_270_71 | -
NTPP4: Nucleoside triphosphate pyrophosphorylase (ctp) | CTP + H2O => CMP + H+ + Diphosphate | cytosol | 3.6.1.65, 3.6.1.8, 3.6.1.9 | k141_133_68 or k141_90_3 | -
RNTR3: Ribonucleoside triphosphate reductase  CTP | CTP + Reduced thioredoxin => DCTP + H2O + Oxidized thioredoxin | cytosol | 1.17.4.2 | k141_216_13 or k141_99_16 | -
DCTPD: DCTP deaminase | DCTP + H2O + H+ => DUTP + Ammonium | cytosol | 3.5.4.13 | k141_215_26 | -
DUTPDP: DUTP diphosphatase | DUTP + H2O => DUMP + H+ + Diphosphate | cytosol | 3.6.1.-, 3.6.1.23, 3.6.1.9 | k141_116_26 or k141_277_80 or k141_90_3 | -
NTD1: 5'-nucleotidase (dUMP) | DUMP + H2O => Deoxyuridine + Phosphate | cytosol | 3.1.3.5, 3.1.3.89 | k141_185_39 or k141_204_1 or k141_25_17 or k141_277_42 or k141_47_91 | -
DURIK1: Deoxyuridine kinase (ATP:Deoxyuridine) | ATP + Deoxyuridine => ADP + DUMP + H+ | cytosol | 2.7.1.145, 2.7.1.21 | k141_34_20 | -
TMDS: Thymidylate synthase | DUMP + 5,10-Methylenetetrahydrofolate => 7,8-Dihydrofolate + DTMP | cytosol | 2.1.1.45 | k141_90_51 | -
DTMPK: DTMP kinase | ATP + DTMP <=> ADP + DTDP | cytosol | 2.7.4.12, 2.7.4.13, 2.7.4.9 | k141_251_46 | -
NDPK4: Nucleoside-diphosphate kinase (ATP:dTDP) | ATP + DTDP <=> ADP + DTTP | cytosol | 2.7.4.6 | k141_114_4 or k141_19_6 | -
NTPP7: Nucleoside triphosphate pyrophosphorylase (dttp) | DTTP + H2O => DTMP + H+ + Diphosphate | cytosol | 3.6.1.19, 3.6.1.9 | k141_130_27 or k141_277_80 or k141_90_3 | -
NTD5: 5'-nucleotidase (dTMP) | DTMP + H2O => Phosphate + Thymidine | cytosol | 3.1.3.35, 3.1.3.5, 3.1.3.89 | k141_185_39 or k141_204_1 or k141_230_46 or k141_25_17 or k141_277_42 or k141_47_91 | -
TMDK1: Thymidine kinase (ATP:thymidine) | ATP + Thymidine => ADP + DTMP + H+ | cytosol | 2.7.1.145, 2.7.1.21 | k141_34_20 | -
PYK6: RE2954 | DTDP + H+ + Phosphoenolpyruvate => DTTP + Pyruvate | cytosol | - | k141_270_71 | -
URIDK2r: Uridylate kinase (dUMP) | ATP + DUMP <=> ADP + DUDP | cytosol | 2.7.4.13, 2.7.4.4, 2.7.4.9 | k141_20_2 or k141_251_46 or k141_29_36 | -
NDPK6: Nucleoside-diphosphate kinase (ATP:dUDP) | ATP + DUDP <=> ADP + DUTP | cytosol | 2.7.4.6 | k141_114_4 or k141_19_6 | -
NDPK7: Nucleoside-diphosphate kinase (ATP:dCDP) | ATP + DCDP <=> ADP + DCTP | cytosol | 2.7.4.6 | k141_114_4 or k141_19_6 | -
NTPP3: Nucleoside triphosphate pyrophosphorylase (dctp) | DCTP + H2O => DCMP + H+ + Diphosphate | cytosol | 3.6.1.12, 3.6.1.65, 3.6.1.9 | k141_133_68 or k141_277_80 or k141_90_3 | -
CYTK2: Cytidylate kinase (dCMP) | ATP + DCMP <=> ADP + DCDP | cytosol | 2.7.4.13, 2.7.4.14, 2.7.4.25 | k141_20_2 | -
NTD3: 5'-nucleotidase (dCMP) | DCMP + H2O => Deoxycytidine + Phosphate | cytosol | 3.1.3.5, 3.1.3.89 | k141_204_1 or k141_230_46 or k141_25_17 or k141_277_42 or k141_47_91 | -
DCYTD: Deoxycytidine deaminase | Deoxycytidine + H2O + H+ => Deoxyuridine + Ammonium | cytosol | 3.5.4.5 | k141_213_10 | -
RNTR3c: Ribonucleoside-triphosphate reductase (CTP) (flavodoxin) | CTP + Flavodoxin (reduced) - obsolete => DCTP + Flavodoxin (oxidized) - obsolete + H2O | cytosol | - | (k141_146_30 and k141_216_13) or (k141_216_13 and k141_238_38) or (k141_146_30 and k141_216_13 and k141_216_14 and k141_230_26) or (k141_216_13 and k141_216_14 and k141_230_26 and k141_238_38) | -
RNDR3: Ribonucleoside-diphosphate reductase (CDP) | CDP + Reduced thioredoxin => DCDP + H2O + Oxidized thioredoxin | cytosol | 1.17.4.1 | k141_261_63 or k141_99_16 or (k141_261_63 and k141_277_99) or (k141_277_98 and k141_277_99) or (k141_277_99 and k141_59_18) or (k141_277_99 and k141_99_16) or (k141_47_20 and k141_47_21) or (k141_261_63 and k141_277_98 and k141_277_99) or (k141_277_98 and k141_277_99 and k141_99_16) or (k141_47_19 and k141_47_20 and k141_47_21) | -
RNDR3b: Ribonucleoside-diphosphate reductase (CDP) (glutaredoxin) | CDP + Glutaredoxin (reduced) => DCDP + Glutaredoxin (oxidized) + H2O | cytosol | - | k141_258_41 or (k141_116_53 and k141_47_20 and k141_47_21) or (k141_251_81 and k141_47_20 and k141_47_21) or (k141_258_41 and k141_47_20 and k141_47_21) or (k141_280_28 and k141_47_20 and k141_47_21) | -
DGUNC: Diguanylate cyclase | 2 GTP => Cyclic diguanosine monophosphate + 2 Diphosphate | cytosol | - | k141_129_5 or k141_133_101 or k141_133_93 or k141_133_94 or k141_215_23 or k141_217_2 or k141_224_36 or k141_255_32 or k141_255_84 or k141_34_25 or k141_34_26 or k141_34_33 or k141_34_53 | -
GTPH1: GTP diphosphohydrolase | GTP + 2 H2O => GMP + 2 H+ + 2 Phosphate | cytosol | 3.6.1.5 | k141_116_15 | -
GTPHs: GTP amine hydrolysis (spontaneous) | GTP + H2O + H+ => Ammonium + XTP | cytosol | - | none (spontaneous) | -
NTPP11: Nucleoside triphosphate pyrophosphorylase (xtp) | H2O + XTP => H+ + Diphosphate + Xanthosine 5'-phosphate | cytosol | 3.6.1.-, 3.6.1.66 | k141_28_19 or k141_90_3 | -
GUACYC: Guanylate cyclase | GTP => 3',5'-Cyclic GMP + Diphosphate | cytosol | 4.6.1.1, 4.6.1.2 | k141_217_2 or k141_255_32 or k141_255_84 or k141_61_67 | -
PDE4: 3',5'-cyclic-nucleotide phosphodiesterase | 3',5'-Cyclic GMP + H2O => GMP + H+ | cytosol | 3.1.4.17, 3.1.4.35 | k141_135_21 or k141_184_1 or k141_215_23 or k141_255_32 | -
LDGUNPD: Linear diguanylate phosphodiesterase | 5-Phosphoguanylyl(3->5)guanosine + H2O => 2 GMP + H+ | cytosol | - | k141_255_32 | -
NDP3: Nucleoside diphosphatase  GDP | GDP + H2O => GMP + H+ + Phosphate | cytosol | 3.6.1.42, 3.6.1.5, 3.6.1.6 | k141_116_49 or k141_251_10 | -
NDP7: Nucleoside diphosphatase  UDP | H2O + UDP => H+ + Phosphate + UMP | cytosol | 3.1.3.2, 3.6.1.5, 3.6.1.6, 3.6.1.9 | k141_116_49 | -
NDPK1: Nucleoside-diphosphate kinase (ATP:GDP) | ATP + GDP <=> ADP + GTP | cytosol | 2.7.4.6 | k141_114_4 or k141_19_6 or k141_258_20 | -
NDPK2: Nucleoside-diphosphate kinase (ATP:UDP) | ATP + UDP <=> ADP + UTP | cytosol | 2.7.4.6 | k141_114_4 or k141_19_6 | -
NTPP8: Nucleoside triphosphate pyrophosphorylase (utp) | H2O + UTP => H+ + Diphosphate + UMP | cytosol | 3.6.1.8, 3.6.1.9 | k141_130_27 or k141_90_3 | -
RNTR4: Ribonucleoside triphosphate reductase  UTP | Reduced thioredoxin + UTP => DUTP + H2O + Oxidized thioredoxin | cytosol | 1.17.4.2 | k141_216_13 or k141_99_16 | -
RNTR4c: Ribonucleoside-triphosphate reductase (UTP) (flavodoxin) | Flavodoxin (reduced) - obsolete + UTP => DUTP + Flavodoxin (oxidized) - obsolete + H2O | cytosol | - | (k141_146_30 and k141_216_13) or (k141_216_13 and k141_238_38) or (k141_146_30 and k141_216_13 and k141_216_14 and k141_230_26) or (k141_216_13 and k141_216_14 and k141_230_26 and k141_238_38) | -
NNATr: Nicotinate-nucleotide adenylyltransferase | ATP + H+ + Nicotinate D-ribonucleotide <=> Deamino-NAD+ + Diphosphate | cytosol | 2.7.7.1, 2.7.7.18 | k141_238_10 | -
NTD10pp: 5'-nucleotidase (XMP) | H2O + Xanthosine 5'-phosphate => Phosphate + Xanthosine | periplasm | 3.1.3.5 | k141_228_3 or k141_68_17 | -
NTD11pp: 5'-nucleotidase (IMP) | H2O + IMP => Inosine + Phosphate | periplasm | 3.1.3.5, 3.1.3.99 | k141_228_3 or k141_68_17 | -
NTD12pp: 5'-nucleotidase (dIMP) (periplasm) | DIMP C10H12N4O7P + H2O => Deoxyinosine + Phosphate | periplasm | - | k141_228_3 or k141_68_17 | -
NTD1pp: 5'-nucleotidase (dUMP) | DUMP + H2O => Deoxyuridine + Phosphate | periplasm | 3.1.3.5, 3.1.3.89 | k141_228_3 or k141_68_17 | -
NTD2pp: 5'-nucleotidase (UMP) | H2O + UMP => Phosphate + Uridine | periplasm | 3.1.3.5 | k141_224_34 or k141_228_3 or k141_68_17 | -
NTD3pp: 5'-nucleotidase (dCMP) | DCMP + H2O => Deoxycytidine + Phosphate | periplasm | 3.1.3.5, 3.1.3.89 | k141_228_3 or k141_68_17 | -
NTD4: 5'-nucleotidase (CMP) | CMP + H2O => Cytidine + Phosphate | cytosol | 3.1.3.5, 3.1.3.91 | k141_228_3 or k141_230_46 or k141_238_29 or k141_25_17 or k141_47_91 | -
CYTD: Cytidine deaminase | Cytidine + H2O + H+ => Ammonium + Uridine | cytosol | 3.5.4.5 | k141_213_10 | -
CYTDK1: ATP:cytidine 5'-phosphotransferase | ATP + Cytidine => ADP + CMP + H+ | cytosol | 2.7.1.213, 2.7.1.48 | k141_215_25 | -
CYTDK2: Cytidine kinase (GTP) | Cytidine + GTP => CMP + GDP + H+ | cytosol | 2.7.1.213, 2.7.1.48 | k141_215_25 | -
NTD4pp: 5'-nucleotidase (CMP) | CMP + H2O => Cytidine + Phosphate | periplasm | 3.1.3.5, 3.1.3.91 | k141_224_34 or k141_228_3 or k141_68_17 | -
NTD5pp: 5'-nucleotidase (dTMP) | DTMP + H2O => Phosphate + Thymidine | periplasm | 3.1.3.35, 3.1.3.5, 3.1.3.89 | k141_228_3 or k141_68_17 | -
NTD6pp: 5'-nucleotidase (dAMP) | DAMP + H2O => Deoxyadenosine + Phosphate | periplasm | 3.1.3.5, 3.1.3.89 | k141_228_3 or k141_68_17 | -
NTD7: 5'-nucleotidase (AMP) | AMP + H2O => Adenosine + Phosphate | cytosol | 3.1.3.5 | k141_204_1 or k141_228_3 or k141_230_46 or k141_238_29 or k141_25_17 or k141_47_91 or k141_85_56 | -
ADA: Adenosine deaminase | Adenosine + H2O + H+ => Inosine + Ammonium | cytosol | 3.5.4.4 | k141_258_73 or k141_261_40 | -
ADNK1: Adenosine kinase | Adenosine + ATP => ADP + AMP + H+ | cytosol | 2.7.1.20, 2.7.1.74 | k141_133_80 or k141_19_6 | -
NTD7pp: 5'-nucleotidase (AMP) | AMP + H2O => Adenosine + Phosphate | periplasm | 3.1.3.5 | k141_224_34 or k141_228_3 or k141_68_17 | -
NTD8pp: 5'-nucleotidase (dGMP) | DGMP + H2O => Deoxyguanosine + Phosphate | periplasm | 3.1.3.5, 3.1.3.89 | k141_228_3 or k141_68_17 | -
NTD9pp: 5'-nucleotidase (GMP) | GMP + H2O => Guanosine + Phosphate | periplasm | 3.1.3.5 | k141_224_34 or k141_228_3 or k141_68_17 | -
NTP3: Nucleoside-triphosphatase (GTP) | GTP + H2O => GDP + H+ + Phosphate | cytosol | 3.6.1.15, 3.6.1.5, 3.6.5.1, 3.6.5.2, 3.6.5.3, 3.6.5.4, 3.6.5.5, 3.6.5.6 | k141_146_6 or k141_170_16 or k141_244_10 or k141_276_6 or k141_37_31 or k141_37_40 or k141_47_68 or k141_85_2 or (k141_14_4 and k141_28_19 and k141_85_2) | -
NTP3pp: Nucleoside-triphosphatase (GTP) (periplasm) | GTP + H2O => GDP + H+ + Phosphate | periplasm | 3.6.1.15, 3.6.1.5, 3.6.5.1, 3.6.5.2, 3.6.5.3, 3.6.5.4, 3.6.5.5, 3.6.5.6 | k141_251_145 | -
NTPP2: Nucleoside triphosphate pyrophosphorylase (gtp) | GTP + H2O => GMP + H+ + Diphosphate | cytosol | 3.6.1.-, 3.6.1.8, 3.6.1.9 | k141_295_13 or k141_90_3 or (k141_47_20 and k141_47_21) | -
NTPP6: Nucleoside triphosphate pyrophosphorylase (atp) | ATP + H2O => AMP + H+ + Diphosphate | cytosol | 3.6.1.8, 3.6.1.9 | k141_40_4 or k141_90_3 | -
NTPTP2: Nucleoside triphosphate tripolyhydrolase | GTP + H2O => Guanosine + Inorganic triphosphate | cytosol | - | k141_29_27 | -
PYK2: Pyruvate kinase(2) | H+ + Phosphoenolpyruvate + UDP => Pyruvate + UTP | cytosol | 2.7.1.40 | k141_258_20 or k141_270_71 | -
PYK3: Pyruvate kinase(3) | GDP + H+ + Phosphoenolpyruvate => GTP + Pyruvate | cytosol | 2.7.1.40 | k141_258_20 or k141_270_71 | -
RNDR1: Ribonucleoside-diphosphate reductase (ADP) | ADP + Reduced thioredoxin => DADP + H2O + Oxidized thioredoxin | cytosol | 1.17.4.1 | k141_261_63 or k141_99_16 or (k141_261_63 and k141_277_99) or (k141_277_98 and k141_277_99) or (k141_277_99 and k141_59_18) or (k141_277_99 and k141_99_16) or (k141_47_20 and k141_47_21) or (k141_261_63 and k141_277_98 and k141_277_99) or (k141_277_98 and k141_277_99 and k141_99_16) or (k141_47_19 and k141_47_20 and k141_47_21) | -
DADK: Deoxyadenylate kinase | ATP + DAMP <=> ADP + DADP | cytosol | 2.7.4.11, 2.7.4.13, 2.7.4.3 | k141_19_6 | -
NDPK8: Nucleoside-diphosphate kinase (ATP:dADP) | ATP + DADP <=> ADP + DATP | cytosol | 2.7.4.6 | k141_114_4 or k141_19_6 | -
DATPHs: DATP amine hydrolysis (spontaneous) | DATP + H2O + H+ => DITP(4-) + Ammonium | cytosol | - | none (spontaneous) | -
NTP11: Nucleoside-triphosphatase (dITP) | DITP(4-) + H2O => DIDP; 2'-deoxyinosine-5'-diphosphate(3-) + H+ + Phosphate | cytosol | - | k141_185_17 or k141_28_19 | -
NTPP10: Nucleoside triphosphate pyrophosphorylase (ditp) | DITP(4-) + H2O => DIMP C10H12N4O7P + H+ + Diphosphate | cytosol | 3.6.1.-, 3.6.1.66 | k141_28_19 or k141_90_3 | -
NTD12: 5'-nucleotidase (dIMP) | DIMP C10H12N4O7P + H2O => Deoxyinosine + Phosphate | cytosol | - | k141_204_1 or k141_277_42 or k141_47_91 or k141_85_56 | -
NTPP5: Nucleoside triphosphate pyrophosphorylase (datp) | DATP + H2O => DAMP + H+ + Diphosphate | cytosol | 3.6.1.19, 3.6.1.9 | k141_270_60 or k141_90_3 | -
NTD6: 5'-nucleotidase (dAMP) | DAMP + H2O => Deoxyadenosine + Phosphate | cytosol | 3.1.3.5, 3.1.3.89 | k141_204_1 or k141_230_46 or k141_25_17 or k141_277_42 or k141_47_91 | -
DADA: Deoxyadenosine deaminase | Deoxyadenosine + H2O + H+ => Deoxyinosine + Ammonium | cytosol | 3.5.4.4 | k141_258_73 or k141_261_40 | -
RNDR1b: Ribonucleoside-diphosphate reductase (ADP) (glutaredoxin) | ADP + Glutaredoxin (reduced) => DADP + Glutaredoxin (oxidized) + H2O | cytosol | - | k141_258_41 or (k141_116_53 and k141_47_20 and k141_47_21) or (k141_251_81 and k141_47_20 and k141_47_21) or (k141_258_41 and k141_47_20 and k141_47_21) or (k141_280_28 and k141_47_20 and k141_47_21) | -
RNDR2: Ribonucleoside-diphosphate reductase (GDP) | GDP + Reduced thioredoxin => DGDP + H2O + Oxidized thioredoxin | cytosol | 1.17.4.1 | k141_261_63 or k141_99_16 or (k141_261_63 and k141_277_99) or (k141_277_98 and k141_277_99) or (k141_277_99 and k141_59_18) or (k141_277_99 and k141_99_16) or (k141_47_20 and k141_47_21) or (k141_261_63 and k141_277_98 and k141_277_99) or (k141_277_98 and k141_277_99 and k141_99_16) or (k141_47_19 and k141_47_20 and k141_47_21) | -
DGK1: Deoxyguanylate kinase (dGMP:ATP) | ATP + DGMP <=> ADP + DGDP | cytosol | 2.7.4.12, 2.7.4.13, 2.7.4.8 | k141_116_17 | -
NDPK5: Nucleoside-diphosphate kinase (ATP:dGDP) | ATP + DGDP <=> ADP + DGTP | cytosol | 2.7.4.6 | k141_114_4 or k141_19_6 | -
NTPP1: Nucleoside triphosphate pyrophosphorylase (dgtp) | DGTP + H2O => DGMP + H+ + Diphosphate | cytosol | 3.6.1.-, 3.6.1.19, 3.6.1.9 | k141_295_13 or k141_90_3 | -
NTD8: 5'-nucleotidase (dGMP) | DGMP + H2O => Deoxyguanosine + Phosphate | cytosol | 3.1.3.5, 3.1.3.89 | k141_204_1 or k141_230_46 or k141_25_17 or k141_277_42 or k141_47_91 or k141_85_56 | -
NTPTP1: Nucleoside triphosphate tripolyhydrolase | DGTP + H2O => Deoxyguanosine + Inorganic triphosphate | cytosol | 3.1.5.1 | k141_29_27 | -
RNDR2b: Ribonucleoside-diphosphate reductase (GDP) (glutaredoxin) | GDP + Glutaredoxin (reduced) => DGDP + Glutaredoxin (oxidized) + H2O | cytosol | - | k141_258_41 or (k141_116_53 and k141_47_20 and k141_47_21) or (k141_251_81 and k141_47_20 and k141_47_21) or (k141_258_41 and k141_47_20 and k141_47_21) or (k141_280_28 and k141_47_20 and k141_47_21) | -
RNDR4: Ribonucleoside-diphosphate reductase (UDP) | Reduced thioredoxin + UDP => DUDP + H2O + Oxidized thioredoxin | cytosol | 1.17.4.1 | k141_261_63 or k141_90_3 or k141_99_16 or (k141_261_63 and k141_277_99) or (k141_277_98 and k141_277_99) or (k141_277_99 and k141_59_18) or (k141_277_99 and k141_99_16) or (k141_47_20 and k141_47_21) or (k141_261_63 and k141_277_98 and k141_277_99) or (k141_277_98 and k141_277_99 and k141_99_16) or (k141_47_19 and k141_47_20 and k141_47_21) | -
RNDR4b: Ribonucleoside-diphosphate reductase (UDP) (glutaredoxin) | Glutaredoxin (reduced) + UDP => DUDP + Glutaredoxin (oxidized) + H2O | cytosol | - | k141_258_41 or (k141_116_53 and k141_47_20 and k141_47_21) or (k141_251_81 and k141_47_20 and k141_47_21) or (k141_258_41 and k141_47_20 and k141_47_21) or (k141_280_28 and k141_47_20 and k141_47_21) | -
RNTR1: Ribonucleoside triphosphate reductase  ATP | ATP + Reduced thioredoxin => DATP + H2O + Oxidized thioredoxin | cytosol | 1.17.4.2 | k141_216_13 or k141_99_16 | -
RNTR1c: Ribonucleoside-triphosphate reductase (ATP) (flavodoxin) | ATP + Flavodoxin (reduced) - obsolete => DATP + Flavodoxin (oxidized) - obsolete + H2O | cytosol | - | (k141_146_30 and k141_216_13) or (k141_216_13 and k141_238_38) or (k141_146_30 and k141_216_13 and k141_216_14 and k141_230_26) or (k141_216_13 and k141_216_14 and k141_230_26 and k141_238_38) | -
RNTR2: Ribonucleoside triphosphate reductase  GTP | GTP + Reduced thioredoxin => DGTP + H2O + Oxidized thioredoxin | cytosol | 1.17.4.2 | k141_216_13 or k141_99_16 | -
RNTR2c: Ribonucleoside-triphosphate reductase (GTP) (flavodoxin) | Flavodoxin (reduced) - obsolete + GTP => DGTP + Flavodoxin (oxidized) - obsolete + H2O | cytosol | - | (k141_146_30 and k141_216_13) or (k141_216_13 and k141_238_38) or (k141_146_30 and k141_216_13 and k141_216_14 and k141_230_26) or (k141_216_13 and k141_216_14 and k141_230_26 and k141_238_38) | -